One subsystem of 1950536.0 (lanl/friendlyNets), a genome-scale metabolic model of Bacteroidales bacterium UBA4070: 10 reactions and 12 genes.
The model file names no subsystems; reactions are grouped by the subsystem or pathway that their identifiers have in BiGG, VMH, KEGG or MetaCyc, so a group may be only a fragment of its pathway.

- Acetyl-CoA + L-Serine => CoA + O-Acetyl-L-serine in the cytosol. acetyl-CoA:L-serine O-acetyltransferase (EC 2.3.1.30), encoded by MDA3822927.1.
- H2S + O-Acetyl-L-serine => Acetate + L-Cysteine in the cytosol. O3-acetyl-L-serine:hydrogen-sulfide 2-amino-2-carboxyethyltransferase (EC 2.5.1.47, 2.5.1.65), encoded by MDA3822926.1.
- H2O + L-Cysteine => NH3 + Pyruvate + H+ + H2S in the cytosol. L-Cysteine hydrogen-sulfide-lyase (deaminating; pyruvate-forming) (EC 4.1.99.1, 4.4.1.1, 4.4.1.28), encoded by MDA3823041.1.
- 2-Oxoglutarate + L-Cysteine <=> Mercaptopyruvate + L-Glutamate in the cytosol. L-Cysteine:2-oxoglutarate aminotransferase (EC 2.6.1.1, 2.6.1.3), encoded by MDA3822696.1 or MDA3823045.1.
- 5-Methylthioadenosine + Phosphate <=> methylthioribose-1-phosphate + Adenine in the cytosol. S-methyl-5'-thioadenosine:phosphate S-methyl-5-thio-alpha-D-ribosyl-transferase (EC 2.4.2.28), encoded by MDA3821958.1.
- S-Adenosyl-homocysteine + H2O <=> Homocysteine + Adenosine in the cytosol. S-Adenosyl-L-homocysteine hydrolase (EC 3.3.1.1), encoded by MDA3823393.1.
- Homocysteine + 5-Methyltetrahydrofolate <=> L-Methionine + Tetrahydrofolate in the cytosol. 5-Methyltetrahydrofolate:L-homocysteine S-methyltransferase (EC 2.1.1.13), encoded by MDA3821575.1 or MDA3823443.1 or MDA3821531.1.
- L-Methionine + H2O + trdox <=> L-Methionine S-oxide + trdrd in the cytosol. L-methionine:oxidized-thioredoxin S-oxidoreductase (EC 1.8.4.13, 1.8.4.14), encoded by MDA3823161.1.
- H2O + ATP + L-Methionine => Phosphate + PPi + S-Adenosyl-L-methionine + H+ in the cytosol. ATP:L-methionine S-adenosyltransferase (EC 2.5.1.6), no gene assigned.
- L-Homoserine + Succinyl-CoA => O-Succinyl-L-homoserine + CoA in the cytosol. Succinyl-CoA:L-homoserine O-succinyltransferase (EC 2.3.1.46), encoded by MDA3824215.1.

Subsystem: Cysteine and methionine metabolism